output_orthofinder_from_HS (PaulineGHG/aucomana): photosynthetic 3-hydroxybutanoate biosynthesis (engineered)
Organism: an organism or community that the file does not name
4 reactions and 6 genes.

- 2-phospho-D-glycerate <=> H2O + phosphoenolpyruvate in the cytosol. phosphopyruvate hydratase, encoded by ECIAI1_2887.
- H+ + phosphoenolpyruvate + ADP => pyruvate + ATP in the cytosol. pyruvate kinase I, encoded by (ECIAI1_1927) or (ECIAI1_1728).
- pyruvate + coenzyme A + NAD+ => acetyl-CoA + CO2 + NADH in the cytosol. pyruvate dehydrogenase (cytochrome), encoded by ECIAI1_0911.
- 2-phospho-D-glycerate <=> 3-phospho-D-glycerate in the cytosol. 2,3-bisphosphoglycerate-dependent phosphoglycerate mutase, encoded by (ECIAI1_3785) or (ECIAI1_0723).